Metabolic pathways - Scheffersomyces stipitis (part 6 of 8)
KEGG pathway pic01100
Organism: Scheffersomyces stipitis (Eukaryotes > Fungi > Ascomycetes > Pichiomycetes)
Derived from the reference map by orthology, which does not show that the pathway is active here.

## Further reactions
* Phenylpyruvate <=> 2-Hydroxyphenylacetate. Phenylpyruvate + Oxygen <=> 2-Hydroxyphenylacetate + CO2 (R01372, EC 1.13.11.27). Catalysed by 4-hydroxyphenylpyruvate dioxygenase: HPD1.
* Phenylpyruvate <=> Phenylacetaldehyde. Phenylpyruvate <=> Phenylacetaldehyde + CO2 (R01377, EC 4.1.1.-). Catalysed by phenylpyruvate decarboxylase: ARO10 (PICST_62095).
* D-Phenylalanine <=> N-Acetyl-D-phenylalanine. Acetyl-CoA + D-Phenylalanine <=> CoA + N-Acetyl-D-phenylalanine (R03903, EC 2.3.1.36). Catalysed by D-amino-acid N-acetyltransferase: HPA3 (PICST_60277).
* 2-Phenylacetamide <=> Phenylacetic acid. 2-Phenylacetamide + H2O <=> Phenylacetic acid + Ammonia (R02540, EC 3.5.1.4). Catalysed by amidase: AMI2 (PICST_28949), GTA1 (PICST_30643), AMI1 (PICST_43525), AMD2 (PICST_47832), AMD4 (PICST_48268), AMD5 (PICST_86089), AMD3 (PICST_88820).
* 2,5-Dihydroxybenzoate <=> Maleylpyruvate. 2,5-Dihydroxybenzoate + Oxygen <=> Maleylpyruvate (R02656, EC 1.13.11.4). Catalysed by gentisate 1,2-dioxygenase: PICST_55211, PICST_57210.
* 3-Fumarylpyruvate <=> Fumarate + Pyruvate. 3-Fumarylpyruvate + H2O <=> Fumarate + Pyruvate (R01085, EC 3.7.1.5). Catalysed by acylpyruvate hydrolase: YNQ8 (PICST_80437).
* Phenylacetic acid <=> 2-Hydroxyphenylacetate. Phenylacetic acid + [Reduced NADPH---hemoprotein reductase] + Oxygen <=> 2-Hydroxyphenylacetate + [Oxidized NADPH---hemoprotein reductase] + H2O (R05487, EC 1.14.14.54). Catalysed by phenylacetate 2-hydroxylase: PICST_49761.
* L-Phenylalanine <=> Phenylpyruvate. L-Phenylalanine + Pyruvate <=> Phenylpyruvate + L-Alanine (R00692, EC 2.6.1.58). Catalysed by aromatic amino acid aminotransferase II: ARO9.1.
* L-Tyrosine <=> 3-(4-Hydroxyphenyl)pyruvate. L-Tyrosine + Pyruvate <=> 3-(4-Hydroxyphenyl)pyruvate + L-Alanine (R09254, EC 2.6.1.58). Catalysed by aromatic amino acid aminotransferase II: ARO9.1.
* Mandelonitrile <=> Prunasin. Prunasin + H2O <=> Mandelonitrile + D-Glucose (R02558, EC 3.2.1.21). Catalysed by beta-glucosidase: BGL1 (PICST_1541), BGL5 (PICST_34123), BGL4 (PICST_37797), BGL2 (PICST_41452), BGL6 (PICST_51227), BGL3 (PICST_61725), BGL7 (PICST_65767).
* Prunasin <=> Amygdalin. Prunasin + D-Glucose <=> Amygdalin + H2O (R02985, EC 3.2.1.21). Catalysed by beta-glucosidase: BGL1, BGL5, BGL4, BGL2, BGL6, BGL3, BGL7.
* Quercetin <=> Isoquercitrin. Isoquercitrin + H2O <=> Quercetin + beta-D-Glucose (R13065, EC 3.2.1.21). Catalysed by beta-glucosidase: BGL1, BGL5, BGL4, BGL2, BGL6, BGL3, BGL7.
* cis-Aconitate <=> Itaconate. cis-Aconitate <=> Itaconate + CO2 (R02243, EC 4.1.1.6). Catalysed by aconitate decarboxylase: YXE1 (PICST_43263).
* D-Ribulose 5-phosphate <=> D-Ribulose. ATP + D-Ribulose <=> ADP + D-Ribulose 5-phosphate (R01526, EC 2.7.1.47). Catalysed by D-ribulokinase: RKS1 (PICST_86603).
* GMP <=> GDP. GDP + H2O <=> GMP + Orthophosphate (R00328, EC 3.6.1.5). Catalysed by Golgi apyrase: YND1, YND2.
* GDP <=> GTP. GTP + H2O <=> GDP + Orthophosphate (R00335, EC 3.6.1.5). Catalysed by Golgi apyrase: YND1, YND2.
* Guanosine 3'-diphosphate 5'-triphosphate <=> Guanosine 3',5'-bis(diphosphate). Guanosine 3'-diphosphate 5'-triphosphate + H2O <=> Guanosine 3',5'-bis(diphosphate) + Orthophosphate (R03409, EC 3.6.1.11). Catalysed by exopolyphosphatase: PPX1 (PICST_78524).
* GDP <=> GTP. GTP + Pyruvate <=> GDP + Phosphoenolpyruvate (R00430, EC 2.7.1.40). Catalysed by pyruvate kinase: PYK1.
* GTP <=> 3',5'-Cyclic GMP. GTP <=> 3',5'-Cyclic GMP + Diphosphate (R00434, EC 4.6.1.1). Catalysed by adenylate cyclase: CDC35 (PICST_67440).
* 3',5'-Cyclic GMP <=> GMP. 3',5'-Cyclic GMP + H2O <=> GMP (R01234, EC 3.1.4.17). Catalysed by 3',5'-cyclic-nucleotide phosphodiesterase: CNA1 (PICST_84281).
* Guanine <=> GMP. GMP + Diphosphate <=> Guanine + 5-Phospho-alpha-D-ribose 1-diphosphate (R01229, EC 2.4.2.8). Catalysed by hypoxanthine phosphoribosyltransferase: HPT1 (PICST_66841).
* Xanthine <=> Xanthosine 5'-phosphate. Xanthosine 5'-phosphate + Diphosphate <=> Xanthine + 5-Phospho-alpha-D-ribose 1-diphosphate (R02142, EC 2.4.2.8). Catalysed by hypoxanthine phosphoribosyltransferase: HPT1.
* Xanthosine 5'-phosphate <=> Xanthosine. Xanthosine 5'-phosphate + H2O <=> Xanthosine + Orthophosphate (R02719, EC 3.1.3.5). Catalysed by 5'/3'-nucleotidase: PHO3, PHO3.2.
* dGTP <=> dGMP. dGTP + H2O <=> dGMP + Diphosphate (R01855, EC 3.6.1.-). Catalysed by XTP/dITP diphosphohydrolase: HAM1 (PICST_72696).
* Deoxyguanosine <=> dGMP. dGMP + H2O <=> Deoxyguanosine + Orthophosphate (R01968, EC 3.1.3.5, 3.1.3.89). Catalysed by 5'/3'-nucleotidase: PHO3, PHO3.2; 5'-deoxynucleotidase: PICST_42834.
* Dihydrofolate <=> Folate. Dihydrofolate + NAD+ <=> Folate + NADH + H+ (R02235, EC 1.5.1.3). Catalysed by dihydrofolate reductase: DFR1.
* Folate <=> Tetrahydrofolate. Tetrahydrofolate + 2 NAD+ <=> Folate + 2 NADH + 2 H+ (R00937, EC 1.5.1.3). Catalysed by dihydrofolate reductase: DFR1.
* 5,10-Methylenetetrahydrofolate <=> 5-Methyltetrahydrofolate. 5-Methyltetrahydrofolate + NADP+ <=> 5,10-Methylenetetrahydrofolate + NADPH + H+ (R01224, EC 1.5.1.53). Catalysed by methylenetetrahydrofolate reductase (NADPH): PICST_71674, PICST_83803.
* Folinic acid <=> 5,10-Methenyltetrahydrofolate. ATP + Folinic acid + H+ <=> ADP + Orthophosphate + 5,10-Methenyltetrahydrofolate (R02301, EC 6.3.3.2). Catalysed by 5-formyltetrahydrofolate cyclo-ligase: FAU1 (PICST_36098).
* Tetrahydrofolate <=> 10-Formyltetrahydrofolate. L-Methionyl-tRNA + 10-Formyltetrahydrofolate <=> Tetrahydrofolate + N-Formylmethionyl-tRNA (R03940, EC 2.1.2.9). Catalysed by methionyl-tRNA formyltransferase: FMT1 (PICST_52982).
* Tetrahydrofolate <=> 5,10-Methenyltetrahydrofolate. 5'-Phosphoribosylglycinamide + 5,10-Methenyltetrahydrofolate + H2O <=> 5'-Phosphoribosyl-N-formylglycinamide + Tetrahydrofolate (R04326, EC 2.1.2.2). Catalysed by phosphoribosylglycinamide formyltransferase: PUR3.
* Folate <=> Tetrahydrofolate. Tetrahydrofolate + 2 NADP+ <=> Folate + 2 NADPH + 2 H+ (R00940, EC 1.5.1.3). Catalysed by dihydrofolate reductase: DFR1.
* Dihydrofolate <=> Folate. Dihydrofolate + NADP+ <=> Folate + NADPH + H+ (R02236, EC 1.5.1.3). Catalysed by dihydrofolate reductase: DFR1.
* Thiosulfate <=> Sulfite. Thiosulfate + Cyanide ion <=> Sulfite + Thiocyanate (R01931, EC 2.8.1.1). Catalysed by thiosulfate/3-mercaptopyruvate sulfurtransferase: THT5.
* Sulfate <=> Adenylyl sulfate. ADP + Sulfate <=> Orthophosphate + Adenylyl sulfate (R00530, EC 2.7.7.5). Catalysed by sulfate adenylyltransferase (ADP) / ATP adenylyltransferase: APA2 (PICST_48616).
* Adenylyl sulfate <=> P1,P4-Bis(5'-adenosyl)tetraphosphate. Adenylyl sulfate + ATP <=> Sulfate + P1,P4-Bis(5'-adenosyl)tetraphosphate (R01618, EC 2.7.7.53). Catalysed by sulfate adenylyltransferase (ADP) / ATP adenylyltransferase: APA2.
* ADP <=> AMP. ADP + H2O <=> AMP + Orthophosphate (R00122, EC 3.6.1.5). Catalysed by Golgi apyrase: YND1, YND2.
* AMP <=> Adenosine. ATP + Adenosine <=> ADP + AMP (R00185, EC 2.7.1.20). Catalysed by adenosine kinase: ADO1 (PICST_57331).
* AMP <=> Adenine. AMP + Diphosphate <=> Adenine + 5-Phospho-alpha-D-ribose 1-diphosphate (R00190, EC 2.4.2.7). Catalysed by adenine phosphoribosyltransferase: APT1 (PICST_29461).
* P1,P4-Bis(5'-adenosyl)tetraphosphate <=> ADP. ADP + ATP <=> Orthophosphate + P1,P4-Bis(5'-adenosyl)tetraphosphate (R00126, EC 2.7.7.53). Catalysed by sulfate adenylyltransferase (ADP) / ATP adenylyltransferase: APA2.
* ATP <=> 3',5'-Cyclic AMP. ATP <=> 3',5'-Cyclic AMP + Diphosphate (R00089, EC 4.6.1.1). Catalysed by adenylate cyclase: CDC35.
* 3',5'-Cyclic AMP <=> AMP. 3',5'-Cyclic AMP + H2O <=> AMP (R00191, EC 3.1.4.17). Catalysed by 3',5'-cyclic-nucleotide phosphodiesterase: CNA1.
* dATP <=> dADP. dATP + Pyruvate <=> dADP + Phosphoenolpyruvate (R01138, EC 2.7.1.40). Catalysed by pyruvate kinase: PYK1.
* dADP <=> dAMP. ATP + dAMP <=> ADP + dADP (R01547, EC 2.7.4.3). Catalysed by adenylate kinase: ADK1; adenylate kinase: FAP7.
* dAMP <=> Deoxyadenosine. dAMP + H2O <=> Deoxyadenosine + Orthophosphate (R02088, EC 3.1.3.5, 3.1.3.89). Catalysed by 5'/3'-nucleotidase: PHO3, PHO3.2; 5'-deoxynucleotidase: PICST_42834.
* L-Methionine <=> L-Methionine S-oxide. L-Methionine + Thioredoxin disulfide + H2O <=> L-Methionine S-oxide + Thioredoxin (R02025, EC 1.8.4.14). Catalysed by L-methionine (R)-S-oxide reductase: PICST_48539.
* 1-(5'-Phosphoribosyl)-5-amino-4-imidazolecarboxamide <=> 5-Amino-4-imidazolecarboxyamide. 1-(5'-Phosphoribosyl)-5-amino-4-imidazolecarboxamide + Diphosphate <=> 5-Amino-4-imidazolecarboxyamide + 5-Phospho-alpha-D-ribose 1-diphosphate (R04378, EC 2.4.2.7). Catalysed by adenine phosphoribosyltransferase: APT1.
* Hypoxanthine <=> Adenine. Adenine + H2O <=> Hypoxanthine + Ammonia (R01244, EC 3.5.4.2). Catalysed by adenine deaminase: AAH1 (PICST_59156).
* IMP <=> Hypoxanthine. IMP + Diphosphate <=> Hypoxanthine + 5-Phospho-alpha-D-ribose 1-diphosphate (R01132, EC 2.4.2.8). Catalysed by hypoxanthine phosphoribosyltransferase: HPT1.
* Dimethylallyl diphosphate <=> tRNA containing 6-isopentenyladenosine. Dimethylallyl diphosphate + tRNA adenine <=> Diphosphate + tRNA containing 6-isopentenyladenosine (R01122, EC 2.5.1.75). Catalysed by tRNA dimethylallyltransferase: PICST_40644.
* D-Fructose <=> D-Fructose 6-phosphate. ATP + D-Fructose <=> ADP + D-Fructose 6-phosphate (R00760, EC 2.7.1.1). Catalysed by hexokinase: NAG5, GLK1, HXK1.
* D-Fructose 1-phosphate <=> Glycerone phosphate. D-Fructose 1-phosphate <=> Glycerone phosphate + D-Glyceraldehyde (R02568, EC 4.1.2.13). Catalysed by fructose-bisphosphate aldolase, class II: FBA1.
* alpha-D-Glucose <=> beta-D-Glucose (R01602, EC 5.1.3.3). Catalysed by aldose 1-epimerase: GAL10.
* beta-D-Glucose <=> beta-D-Glucose 6-phosphate. ATP + beta-D-Glucose <=> ADP + beta-D-Glucose 6-phosphate (R01600, EC 2.7.1.1). Catalysed by hexokinase: NAG5, GLK1, HXK1.
* alpha-D-Glucose <=> Dextrin. Dextrin + H2O <=> D-Glucose + Dextrin (R01791, EC 3.2.1.10, 3.2.1.3). Catalysed by glucoamylase: SGA1 (PICST_33726); oligo-1,6-glucosidase: MAL9 (PICST_29292), MAL7 (PICST_60352), AGL1 (PICST_62666), MAL8 (PICST_78743).
* CTP <=> CMP. CTP + H2O <=> CMP + Diphosphate (R00515, EC 3.6.1.-). Catalysed by nucleoside triphosphate pyrophosphatase: PICST_57283.
* CMP <=> Cytidine. CMP + H2O <=> Cytidine + Orthophosphate (R00511, EC 3.1.3.5). Catalysed by 5'/3'-nucleotidase: PHO3, PHO3.2.
* Cytidine <=> Uridine. Cytidine + H2O <=> Uridine + Ammonia (R01878, EC 3.5.4.5). Catalysed by cytidine deaminase: PICST_39066.
* Uridine <=> Uracil. Uridine + H2O <=> Uracil + D-Ribose (R01080, EC 3.2.2.3). Catalysed by uridine nucleosidase: URH1 (PICST_60105).
* Uracil <=> Cytosine. Cytosine + H2O <=> Uracil + Ammonia (R00974, EC 3.5.4.1). Catalysed by cytosine/creatinine deaminase: FCY1 (PICST_78481).
* Uracil <=> Pseudouridine 5'-phosphate. Uracil + D-Ribose 5-phosphate <=> Pseudouridine 5'-phosphate + H2O (R01055, EC 4.2.1.70). Catalysed by pseudouridylate synthase: PICST_38766.
* CMP <=> Cytidine. ATP + Cytidine <=> ADP + CMP (R00513, EC 2.7.1.48). Catalysed by uridine kinase: URK2 (PICST_38895), URK1 (PICST_81319).
* CMP <=> Cytidine. UTP + Cytidine <=> UDP + CMP (R00516). Catalysed by uridine kinase: URK2, URK1.
* CMP <=> Cytidine. GTP + Cytidine <=> GDP + CMP (R00517, EC 2.7.1.48). Catalysed by uridine kinase: URK2, URK1.
* CMP <=> Cytidine. dATP + Cytidine <=> dADP + CMP (R01548). Catalysed by uridine kinase: URK2, URK1.
* CMP <=> Cytidine. dGTP + Cytidine <=> dGDP + CMP (R02091). Catalysed by uridine kinase: URK2, URK1.
* CMP <=> Cytidine. dCTP + Cytidine <=> dCDP + CMP (R02371). Catalysed by uridine kinase: URK2, URK1.
* CMP <=> Cytidine. dUTP + Cytidine <=> dUDP + CMP (R02372). Catalysed by uridine kinase: URK2, URK1.
* CTP <=> CDP. CTP + H2O <=> CDP + Orthophosphate (R00569, EC 3.6.1.5). Catalysed by Golgi apyrase: YND1, YND2.
* CDP <=> CMP. ATP + CMP <=> ADP + CDP (R00512, EC 2.7.4.14). Catalysed by UMP-CMP kinase: URA6.
* CDP <=> CMP. CDP + H2O <=> CMP + Orthophosphate (R00514, EC 3.6.1.5). Catalysed by Golgi apyrase: YND1, YND2.
* UTP <=> UDP. UTP + H2O <=> UDP + Orthophosphate (R00159, EC 3.6.1.5). Catalysed by Golgi apyrase: YND1, YND2.
* dUDP <=> dUMP. ATP + dUMP <=> ADP + dUDP (R02098, EC 2.7.4.9). Catalysed by dTMP kinase: CDC8.
* dUMP <=> dCMP. dCMP + H2O <=> dUMP + Ammonia (R01663, EC 3.5.4.12). Catalysed by dCMP deaminase: DCD1 (PICST_34441).
* D-Proline <=> 1-Pyrroline-2-carboxylate. D-Proline + Oxygen <=> 1-Pyrroline-2-carboxylate + Hydrogen peroxide (R02894, EC 1.4.3.3). Catalysed by D-amino-acid oxidase: IFG3, DAO1, DAO2.
* Cadaverine <=> 5-Aminopentanal. Cadaverine + H2O + Oxygen <=> 5-Aminopentanal + Ammonia + Hydrogen peroxide (R06740, EC 1.4.3.21). Catalysed by primary-amine oxidase: AMO1 (PICST_55523), AMO2 (PICST_83878).
* (S)-2,3,4,5-Tetrahydropyridine-2-carboxylate <=> L-Pipecolate. L-Pipecolate + Oxygen <=> (S)-2,3,4,5-Tetrahydropyridine-2-carboxylate + Hydrogen peroxide (R02204, EC 1.5.3.7). Catalysed by sarcosine oxidase / L-pipecolate oxidase: PICST_53135.
* D-Serine <=> Pyruvate. D-Serine <=> Pyruvate + Ammonia (R00221, EC 4.3.1.18). Catalysed by D-serine ammonia-lyase: PICST_35359, PICST_63574.
* L-Serine <=> Dehydroalanine. L-Serine <=> Dehydroalanine + H2O (R00590, EC 4.3.1.17). Catalysed by L-serine/L-threonine ammonia-lyase: PICST_30154, PICST_54974.
* L-Serine <=> L-Cysteine. L-Serine + Hydrogen sulfide <=> L-Cysteine + H2O (R00891, EC 4.2.1.22). Catalysed by cystathionine beta-synthase: CYS4.
* L-Serine <=> 5,10-Methylenetetrahydromethanopterin. L-Serine + 5,6,7,8-Tetrahydromethanopterin <=> 5,10-Methylenetetrahydromethanopterin + Glycine + H2O (R09099, EC 2.1.2.1). Catalysed by glycine hydroxymethyltransferase: SHM2, SHM1.
* UDP-N-acetyl-alpha-D-glucosamine <=> Chitin. UDP-N-acetyl-alpha-D-glucosamine + Chitin <=> UDP + Chitin (R02335, EC 2.4.1.16). Catalysed by chitin synthase: CHS3 (PICST_29105), CSH8 (PICST_29807), CHS1 (PICST_42812), CHS2.2 (PICST_51281), CHS2 (PICST_65597).
* Chitin <=> N-Acetyl-D-glucosamine. Chitin + H2O <=> N-Acetyl-D-glucosamine + Chitin (R01206, EC 3.2.1.14). Catalysed by chitinase: CHT4 (PICST_31390), CHT2 (PICST_48142), CHT3 (PICST_68871), CHT1 (PICST_91537).
* Chitin <=> Chitobiose. Chitin + H2O <=> Chitobiose + Chitin (R02334, EC 3.2.1.14). Catalysed by chitinase: CHT4, CHT2, CHT3, CHT1.
* Chitobiose <=> N-Acetyl-D-glucosamine. Chitobiose + H2O <=> 2 N-Acetyl-D-glucosamine (R00022, EC 3.2.1.52). Catalysed by beta-N-acetylhexosaminidase: BHA1 (PICST_77156); hexosaminidase: HEX1.
* Uroporphyrinogen I <=> Coproporphyrinogen I. Uroporphyrinogen I <=> Coproporphyrinogen I + 4 CO2 (R04972, EC 4.1.1.37). Catalysed by uroporphyrinogen decarboxylase: HEM12.
* Heme <=> Cytochrome c. Cytochrome c <=> Apocytochrome c + Heme (R02480, EC 4.4.1.17). Catalysed by cytochrome c heme-lyase: CYC3 (PICST_33494), CYT2 (PICST_37815).
* Heme <=> Heme O. Heme + H2O + trans,trans-Farnesyl diphosphate <=> Heme O + Diphosphate (R07411, EC 2.5.1.141). Catalysed by heme o synthase: COX10 (PICST_47531).
* Heme O <=> Heme A. Heme O + H2O + 2 Acceptor <=> Heme A + 2 Reduced acceptor (R07412, EC 1.17.99.9). Catalysed by heme a synthase: COX15 (PICST_84097).
* Hydroxyproline <=> L-1-Pyrroline-3-hydroxy-5-carboxylate. Hydroxyproline + NAD+ <=> L-1-Pyrroline-3-hydroxy-5-carboxylate + NADH + H+ (R03291, EC 1.5.1.2). Catalysed by pyrroline-5-carboxylate reductase: PRO3.
* Hydroxyproline <=> L-1-Pyrroline-3-hydroxy-5-carboxylate. Hydroxyproline + NADP+ <=> L-1-Pyrroline-3-hydroxy-5-carboxylate + NADPH + H+ (R03293, EC 1.5.1.2). Catalysed by pyrroline-5-carboxylate reductase: PRO3.
* alpha-D-Ribose 1-phosphate <=> D-Ribose 5-phosphate (R01057, EC 5.4.2.2). Catalysed by phosphoglucomutase: PGM2, PGM3.
* UMP <=> UTP. UTP + H2O <=> UMP + Diphosphate (R00662, EC 3.6.1.-). Catalysed by nucleoside triphosphate pyrophosphatase: PICST_57283.
* UMP <=> Uridine. UMP + H2O <=> Uridine + Orthophosphate (R00963, EC 3.1.3.5). Catalysed by 5'/3'-nucleotidase: PHO3, PHO3.2.
* UMP <=> Uracil. UMP + Diphosphate <=> Uracil + 5-Phospho-alpha-D-ribose 1-diphosphate (R00966, EC 2.4.2.9). Catalysed by uracil phosphoribosyltransferase: FUR1 (PICST_47473).
* UMP <=> Uridine. UTP + Uridine <=> UDP + UMP (R00967). Catalysed by uridine kinase: URK2, URK1.
* UMP <=> Uridine. GTP + Uridine <=> GDP + UMP (R00968, EC 2.7.1.48). Catalysed by uridine kinase: URK2, URK1.
* UMP <=> Uridine. ITP + Uridine <=> IDP + UMP (R00970). Catalysed by uridine kinase: URK2, URK1.
* UMP <=> Uridine. dGTP + Uridine <=> dGDP + UMP (R01880). Catalysed by uridine kinase: URK2, URK1.
* UMP <=> Uridine. dTTP + Uridine <=> dTDP + UMP (R02097). Catalysed by uridine kinase: URK2, URK1.
* UMP <=> Uridine. dCTP + Uridine <=> dCDP + UMP (R02327). Catalysed by uridine kinase: URK2, URK1.
* UMP <=> Uridine. dUTP + Uridine <=> dUDP + UMP (R02332). Catalysed by uridine kinase: URK2, URK1.
* Riboflavin <=> FMN. FMN + H2O <=> Riboflavin + Orthophosphate (R00548, EC 3.1.3.2). Catalysed by low molecular weight phosphotyrosine protein phosphatase: PICST_70448.
* Thiamin diphosphate <=> Thiamin triphosphate. Thiamin diphosphate + ADP <=> Thiamin triphosphate + AMP (R11319, EC 2.7.4.3). Catalysed by adenylate kinase: ADK1.
* 1-Phosphatidyl-D-myo-inositol <=> Inositol 1-phosphate. 1-Phosphatidyl-D-myo-inositol + H2O <=> Inositol 1-phosphate + 1,2-Diacyl-sn-glycerol (R03332, EC 3.1.4.11, 4.6.1.13). Catalysed by 1-phosphatidylinositol phosphodiesterase: PICST_70308; phosphatidylinositol phospholipase C, delta: PLC1.
* myo-Inositol + CDP-diacylglycerol <=> 1-Phosphatidyl-D-myo-inositol. CDP-diacylglycerol + myo-Inositol <=> CMP + 1-Phosphatidyl-D-myo-inositol (R01802, EC 2.7.8.11). Catalysed by CDP-diacylglycerol--inositol 3-phosphatidyltransferase: PIS1 (PICST_28132).
* 1-Phosphatidyl-D-myo-inositol <=> 1-Phosphatidyl-1D-myo-inositol 3-phosphate. ATP + 1-Phosphatidyl-D-myo-inositol <=> ADP + 1-Phosphatidyl-1D-myo-inositol 3-phosphate (R03362, EC 2.7.1.137). Catalysed by phosphatidylinositol 3-kinase: VPS34 (PICST_42745).
* 1-Phosphatidyl-D-myo-inositol <=> 1-Phosphatidyl-1D-myo-inositol 3-phosphate. 1-Phosphatidyl-1D-myo-inositol 3-phosphate + H2O <=> 1-Phosphatidyl-D-myo-inositol + Orthophosphate (R03363, EC 3.1.3.67). Catalysed by phosphatidylinositol-3,4,5-trisphosphate 3-phosphatase and dual-specificity protein phosphatase PTEN: TEP1 (PICST_65227).
* 1-Phosphatidyl-D-myo-inositol <=> 1-Phosphatidyl-1D-myo-inositol 4-phosphate. 1-Phosphatidyl-1D-myo-inositol 4-phosphate + H2O <=> 1-Phosphatidyl-D-myo-inositol + Orthophosphate (R11680, EC 3.1.3.-). Catalysed by phosphatidylinositol 4-phosphatase: PICST_87949.
* 1-Phosphatidyl-1D-myo-inositol 4-phosphate <=> 1-Phosphatidyl-D-myo-inositol 4,5-bisphosphate. 1-Phosphatidyl-D-myo-inositol 4,5-bisphosphate + H2O <=> 1-Phosphatidyl-1D-myo-inositol 4-phosphate + Orthophosphate (R04404, EC 3.1.3.36). Catalysed by synaptojanin: INP51 (PICST_58872), INP52 (PICST_82710).
* (GlcN)1 (Ino(acyl)-P)1 (Man)3 (EtN)1 (P)1 <=> (GlcN)1 (Ino(acyl)-P)1 (Man)4 (EtN)1 (P)1. Dolichyl phosphate D-mannose + G00149 <=> Dolichyl phosphate + G00140 (R07129, EC 2.4.1.-). Catalysed by GPI mannosyltransferase 4: SMP3 (PICST_54201).
* (GlcN)1 (Ino(acyl)-P)1 (Man)4 (EtN)1 (P)1 <=> (GlcN)1 (Ino(acyl)-P)1 (Man)4 (EtN)2 (P)2. Phosphatidylethanolamine + G00140 <=> 1,2-Diacyl-sn-glycerol + G00141 (R05923, EC 2.7.-.-). Catalysed by GPI ethanolamine phosphate transferase 2/3 subunit F: GPI11; GPI ethanolamine phosphate transferase 3 subunit O: PICST_30785.
* (GlcN)1 (Ino(acyl)-P)1 (Man)4 (EtN)2 (P)2 <=> (GlcN)1 (Ino(acyl)-P)1 (Man)4 (EtN)3 (P)3. Phosphatidylethanolamine + G00141 <=> 1,2-Diacyl-sn-glycerol + G00151 (R05924, EC 2.7.-.-). Catalysed by GPI ethanolamine phosphate transferase 2/3 subunit F: GPI11; ethanolamine phosphate transferase 2 subunit G: LAS21.
* Menaquinone <=> Menaquinol. Menaquinone + H+ + NADH <=> Menaquinol + NAD+ (R02964, EC 1.6.5.2). Catalysed by NAD(P)H dehydrogenase (quinone): PICST_31495, PICST_44845, PICST_79909, PICST_85539.
* 2-Polyprenyl-6-methoxyphenol <=> 2-Polyprenyl-6-methoxy-1,4-benzoquinone. 2-Polyprenyl-6-methoxyphenol + Oxygen <=> 2-Polyprenyl-6-methoxy-1,4-benzoquinone + H2O (R08773, EC 1.14.13.-). Catalysed by 4-hydroxy-3-polyprenylbenzoate 5-hydroxylase / 2-methoxy-6-polyprenylphenol 4-hydroxylase: COQ6.
* 2-Polyprenyl-6-methoxy-1,4-benzoquinone <=> 2-Polyprenyl-3-methyl-6-methoxy-1,4-benzoquinone. 2-Polyprenyl-6-methoxy-1,4-benzoquinone + S-Adenosyl-L-methionine <=> 2-Polyprenyl-3-methyl-6-methoxy-1,4-benzoquinone + S-Adenosyl-L-homocysteine (R08774). Catalysed by 2-methoxy-6-polyprenyl-1,4-benzoquinol methylase: COQ5.
* 2-Polyprenyl-3-methyl-6-methoxy-1,4-benzoquinone <=> 2-Polyprenyl-3-methyl-5-hydroxy-6-methoxy-1,4-benzoquinone. 2-Polyprenyl-3-methyl-6-methoxy-1,4-benzoquinone + Reduced acceptor + Oxygen <=> 2-Polyprenyl-3-methyl-5-hydroxy-6-methoxy-1,4-benzoquinone + Acceptor + H2O (R08775, EC 1.14.13.-). Catalysed by 3-demethoxyubiquinol 3-hydroxylase: CAT5.
* L-Homocysteine <=> L-Methionine. S-Methyl-L-methionine + L-Homocysteine <=> 2 L-Methionine (R11063, EC 2.1.1.10). Catalysed by homocysteine S-methyltransferase: SAM4 (PICST_30270).
* Sucrose <=> D-Glucose + D-Fructose. Sucrose + H2O <=> D-Fructose + D-Glucose (R00801, EC 3.2.1.10, 3.2.1.20). Catalysed by oligo-1,6-glucosidase: MAL9, MAL7, AGL1, MAL8; alpha-glucosidase: MAL6 (PICST_42120), CGA1 (PICST_56703).
* alpha,alpha-Trehalose <=> D-Glucose. alpha,alpha-Trehalose + H2O <=> 2 D-Glucose (R00010, EC 3.2.1.28). Catalysed by alpha,alpha-trehalase: NTH2 (PICST_64968); alpha,alpha-trehalase: ATH1 (PICST_80169).
* UDP-glucose <=> alpha,alpha'-Trehalose 6-phosphate. UDP-glucose + alpha-D-Glucose 6-phosphate <=> UDP + alpha,alpha'-Trehalose 6-phosphate (R02737, EC 2.4.1.15). Catalysed by trehalose 6-phosphate synthase: TPS1 (PICST_41330); trehalose 6-phosphate synthase/phosphatase: TPS2 (PICST_79118).
* alpha,alpha'-Trehalose 6-phosphate <=> alpha,alpha-Trehalose. alpha,alpha'-Trehalose 6-phosphate + H2O <=> alpha,alpha-Trehalose + Orthophosphate (R02778, EC 3.1.3.12). Catalysed by trehalose 6-phosphate synthase/phosphatase: TPS2.
* Cellobiose <=> D-Glucose. Cellobiose + H2O <=> 2 D-Glucose (R00306, EC 3.2.1.21). Catalysed by beta-glucosidase: BGL1, BGL5, BGL4, BGL2, BGL6, BGL3, BGL7.
* Cellodextrin <=> Cellobiose. Cellodextrin + (n-2) H2O <=> (n-2) D-Glucose + Cellobiose (R02887, EC 3.2.1.21). Catalysed by beta-glucosidase: BGL1, BGL5, BGL4, BGL2, BGL6, BGL3, BGL7.
* UDP-glucose <=> 1,3-beta-D-Glucan. UDP-glucose + 1,3-beta-D-Glucan <=> UDP + 1,3-beta-D-Glucan (R03118, EC 2.4.1.34). Catalysed by 1,3-beta-glucan synthase: FKS3 (PICST_38184), GSL2 (PICST_67249), GSC2 (PICST_86938).
* 1,3-beta-D-Glucan <=> D-Glucose. 1,3-beta-D-Glucan + H2O <=> D-Glucose + 1,3-beta-D-Glucan (R00308, EC 3.2.1.58). Catalysed by glucan 1,3-beta-glucosidase: EXG1 (PICST_57399), SCW4 (PICST_74722), EXG2 (PICST_78873).
* beta-D-Glucoside <=> D-Glucose. beta-D-Glucoside + H2O <=> D-Glucose + ROH (R03527, EC 3.2.1.21). Catalysed by beta-glucosidase: BGL1, BGL5, BGL4, BGL2, BGL6, BGL3, BGL7.
* D-Glucuronolactone <=> D-Glucarate. D-Glucuronolactone + NAD+ + 2 H2O <=> D-Glucarate + NADH + H+ (R02957, EC 1.2.1.3). Catalysed by aldehyde dehydrogenase (NAD+): ALD7, ALD5, ALD2.
* L-Xylulose <=> L-Arabitol. L-Arabitol + NAD+ <=> L-Xylulose + NADH + H+ (R01903, EC 1.1.1.12). Catalysed by L-arabinitol 4-dehydrogenase: SOR3 (PICST_40172).
* O-Succinyl-L-homoserine <=> 2-Oxobutanoate. O-Succinyl-L-homoserine + H2O <=> 2-Oxobutanoate + Succinate + Ammonia (R00999, EC 2.5.1.48). Catalysed by cystathionine gamma-synthase: PICST_36608.
* O-Succinyl-L-homoserine <=> L-Homocysteine. O-Succinyl-L-homoserine + Hydrogen sulfide <=> L-Homocysteine + Succinate (R01288, EC 2.5.1.48). Catalysed by cystathionine gamma-synthase: PICST_36608.
* Indole-3-acetaldehyde <=> Indole-3-acetate. Indole-3-acetaldehyde + NAD+ + H2O <=> Indole-3-acetate + NADH + H+ (R02678, EC 1.2.1.3). Catalysed by aldehyde dehydrogenase (NAD+): ALD7, ALD5, ALD2.
* (Indol-3-yl)acetamide <=> Indole-3-acetate. (Indol-3-yl)acetamide + H2O <=> Indole-3-acetate + Ammonia (R03096, EC 3.5.1.4). Catalysed by amidase: AMI2, GTA1, AMI1, AMD2, AMD4, AMD5, AMD3.
* 3-Indoleacetonitrile <=> Indole-3-acetate. 3-Indoleacetonitrile + 2 H2O <=> Indole-3-acetate + Ammonia (R03093, EC 3.5.5.1). Catalysed by nitrilase: NIT1, NRL2.
* L-Formylkynurenine <=> Formylanthranilate. L-Formylkynurenine + H2O <=> Formylanthranilate + L-Alanine (R03936, EC 3.7.1.3). Catalysed by kynureninase: BNA5.
* Formylanthranilate <=> Anthranilate. Formylanthranilate + H2O <=> Formate + Anthranilate (R00988, EC 3.5.1.9). Catalysed by kynurenine formamidase: PICST_66527.
* Anthranilate <=> L-Kynurenine. L-Kynurenine + H2O <=> Anthranilate + L-Alanine (R00987, EC 3.7.1.3). Catalysed by kynureninase: BNA5.
* L-Kynurenine <=> 4-(2-Aminophenyl)-2,4-dioxobutanoate. L-Kynurenine + 2-Oxoglutarate <=> 4-(2-Aminophenyl)-2,4-dioxobutanoate + L-Glutamate (R01956, EC 2.6.1.7). Catalysed by kynurenine aminotransferase: PICST_45065.
* 3-Hydroxyanthranilate <=> Cinnavalininate. 2 3-Hydroxyanthranilate + 4 Oxygen <=> Cinnavalininate + 2 Superoxide + 2 Hydrogen peroxide + 2 H+ (R02670, EC 1.11.1.6). Catalysed by catalase: CAT1.
* Nicotinate D-ribonucleotide <=> Nicotinate. Nicotinate D-ribonucleotide + Diphosphate + ADP + Orthophosphate <=> Nicotinate + 5-Phospho-alpha-D-ribose 1-diphosphate + ATP + H2O + H+ (R01724, EC 6.3.4.21). Catalysed by nicotinate phosphoribosyltransferase: NPT1 (PICST_87669).
* Nicotinate D-ribonucleotide <=> Deamino-NAD+. Deamino-NAD+ + H2O <=> AMP + Nicotinate D-ribonucleotide (R03004, EC 3.6.1.22). Catalysed by NAD+ diphosphatase: NPY1 (PICST_83628).
* Nicotinate D-ribonucleotide <=> Nicotinate D-ribonucleoside. Nicotinate D-ribonucleotide + H2O <=> Nicotinate D-ribonucleoside + Orthophosphate (R03346, EC 3.1.3.5, 3.1.3.-). Catalysed by 5'/3'-nucleotidase: PHO3, PHO3.2; IMP and pyridine-specific 5'-nucleotidase: ISN1; pyrimidine and pyridine-specific 5'-nucleotidase: SDT1 (PICST_84214).
* Nicotinate D-ribonucleoside <=> Nicotinate. Nicotinate D-ribonucleoside + H2O <=> Nicotinate + D-Ribose (R10046, EC 3.2.2.3). Catalysed by uridine nucleosidase: URH1.
* Nicotinate D-ribonucleotide <=> Nicotinate D-ribonucleoside. Nicotinate D-ribonucleotide + ADP <=> Nicotinate D-ribonucleoside + ATP (R03347, EC 2.7.1.173). Catalysed by nicotinamide/nicotinate riboside kinase: PICST_68496.
* NAD+ <=> NADP+. ATP + NAD+ <=> ADP + NADP+ (R00104, EC 2.7.1.23). Catalysed by NAD+ kinase: UTR1 (PICST_87580).
* NAD+ <=> Nicotinamide. NAD+ + Histone N6-acetyl-L-lysine + H2O <=> Nicotinamide + Histone-L-lysine + O-Acetyl-ADP-ribose + H+ (R10633, EC 2.3.1.286). Catalysed by NAD-dependent protein deacetylase SIR2: SIR2 (PICST_2658), HST2 (PICST_32025), SIR3 (PICST_40594), HST3 (PICST_49645); NAD-dependent protein deacetylase sirtuin 5: SIR1 (PICST_35457).
* NAD+ <=> Nicotinamide. NAD+ + Protein N6-acetyl-L-lysine + H2O <=> Nicotinamide + Protein lysine + O-Acetyl-ADP-ribose + H+ (R10634, EC 2.3.1.286). Catalysed by NAD-dependent protein deacetylase SIR2: SIR2, HST2, SIR3, HST3; NAD-dependent protein deacetylase sirtuin 5: SIR1.
* dGDP <=> dGTP. dGTP + Pyruvate <=> dGDP + Phosphoenolpyruvate (R01858, EC 2.7.1.40). Catalysed by pyruvate kinase: PYK1.
* dGDP <=> dGMP. ATP + dGMP <=> ADP + dGDP (R02090, EC 2.7.4.8). Catalysed by guanylate kinase: GUK1.
* dCDP <=> dCMP. ATP + dCMP <=> ADP + dCDP (R01665, EC 2.7.4.14). Catalysed by UMP-CMP kinase: URA6.
* Formate <=> CO2. Formate + NAD+ <=> H+ + CO2 + NADH (R00519, EC 1.17.1.9). Catalysed by formate dehydrogenase: FDH1.2 (PICST_33765), FDH1.1 (PICST_91526).
* 4-Guanidinobutanamide <=> 4-Guanidinobutanoate. 4-Guanidinobutanamide + H2O <=> 4-Guanidinobutanoate + Ammonia (R03180, EC 3.5.1.4). Catalysed by amidase: AMI2, GTA1, AMI1, AMD2, AMD4, AMD5, AMD3.
* D-Arginine <=> 5-Guanidino-2-oxopentanoate. D-Arginine + H2O + Oxygen <=> 5-Guanidino-2-oxopentanoate + Ammonia + Hydrogen peroxide (R02923, EC 1.4.3.3). Catalysed by D-amino-acid oxidase: IFG3, DAO1, DAO2.
* Pyridoxal phosphate <=> Pyridoxamine phosphate. Pyridoxamine phosphate + H2O + Oxygen <=> Pyridoxal phosphate + Ammonia + Hydrogen peroxide (R00277, EC 1.4.3.5). Catalysed by pyridoxamine 5'-phosphate oxidase: PICST_43552, PDX3.
* Pyridoxamine phosphate <=> Pyridoxamine. ATP + Pyridoxamine <=> ADP + Pyridoxamine phosphate (R02493, EC 2.7.1.35). Catalysed by pyridoxine kinase: BUD17, BUD16.
* D-Gluconic acid <=> 6-Phospho-D-gluconate. ATP + D-Gluconic acid <=> ADP + 6-Phospho-D-gluconate (R01737, EC 2.7.1.12). Catalysed by gluconokinase: GLK2 (PICST_83065).
* O-Phospho-L-serine <=> L-Cysteine. O-Phospho-L-serine + Hydrogen sulfide <=> L-Cysteine + Orthophosphate (R07274, EC 2.5.1.47). Catalysed by cysteine synthase: CYK2, CYK1.
* Thiamine <=> 5-(2-Hydroxyethyl)-4-methylthiazole + 4-Amino-5-hydroxymethyl-2-methylpyrimidine. Thiamine + H2O <=> 4-Amino-5-hydroxymethyl-2-methylpyrimidine + 5-(2-Hydroxyethyl)-4-methylthiazole + H+ (R02133, EC 3.5.99.2). Catalysed by hydroxymethylpyrimidine/phosphomethylpyrimidine kinase / thiaminase: THI20.
* 4-Amino-5-aminomethyl-2-methylpyrimidine <=> 4-Amino-5-hydroxymethyl-2-methylpyrimidine. 4-Amino-5-aminomethyl-2-methylpyrimidine + H2O <=> 4-Amino-5-hydroxymethyl-2-methylpyrimidine + Ammonia (R09993, EC 3.5.99.2). Catalysed by hydroxymethylpyrimidine/phosphomethylpyrimidine kinase / thiaminase: THI20.
